# Cardiolipin Biosynthesis CL(18:1(11Z)/16:1(9Z)/18:1(9Z)/16:1(9Z)) (SMP0069926, PW070940)

Organism: Mus musculus
Category: Metabolic
Propagated by homology from PW029344

## Steps
1. NADH + Dihydroxyacetone phosphate + Hydrogen Ion => NAD + Glycerol 3-phosphate; catalyst: Glycerol-3-phosphate dehydrogenase [NAD(+)], cytoplasmic (Gpd1)
2. Glycerol 3-phosphate + cis-Vaccenoyl-CoA => Coenzyme A + LPA(18:1(11Z)/0:0); catalyst: Glycerol-3-phosphate acyltransferase 1, mitochondrial (Gpam)
3. Palmitoleyl-CoA + LPA(18:1(11Z)/0:0) => Coenzyme A + PA(18:1(11Z)/16:1(9Z)); catalyst: 1-acyl-sn-glycerol-3-phosphate acyltransferase epsilon (Agpat5)
4. Transport: PA(18:1(11Z)/16:1(9Z)) [Mitochondrial Outer Membrane] => PA(18:1(11Z)/16:1(9Z)) [Mitochondrial Inner Membrane]
5. Cytidine triphosphate + PA(18:1(11Z)/16:1(9Z)) => CDP-DG(18:1(11Z)/16:1(9Z)) + Pyrophosphate; catalyst: Phosphatidate cytidylyltransferase 2 (Cds2); EC 2.7.7.41
6. CDP-DG(18:1(11Z)/16:1(9Z)) + Glycerol 3-phosphate => Cytidine monophosphate + PGP(18:1(11Z)/16:1(9Z)); catalyst: CDP-diacylglycerol--glycerol-3-phosphate 3-phosphatidyltransferase, mitochondrial (Pgs1); EC 2.7.8.5
7. Water + PGP(18:1(11Z)/16:1(9Z)) => PG(18:1(11Z)/16:1(9Z)) + Phosphate; catalyst: Phosphatidylglycerophosphatase and protein-tyrosine phosphatase 1 (Ptpmt1)
8. PG(18:1(11Z)/16:1(9Z)) + CDP-DG(18:1(9Z)/16:1(9Z)) => Cytidine monophosphate + CL(18:1(11Z)/16:1(9Z)/18:1(9Z)/16:1(9Z)); catalyst: Cardiolipin synthase (CMP-forming) (Crls1)

## Linked pathways
Glycolysis via Dihydroxyacetone phosphate

## Proteins
Glycerol-3-phosphate acyltransferase 1, mitochondrial (Gpam, Q61586); Phosphatidylglycerophosphatase and protein-tyrosine phosphatase 1 (Ptpmt1, Q66GT5); CDP-diacylglycerol--glycerol-3-phosphate 3-phosphatidyltransferase, mitochondrial (Pgs1, Q8BHF7); Phosphatidate cytidylyltransferase 2 (Cds2, Q99L43); 1-acyl-sn-glycerol-3-phosphate acyltransferase epsilon (Agpat5, Q9D1E8); Cardiolipin synthase (CMP-forming) (Crls1, Q80ZM8); Glycerol-3-phosphate dehydrogenase [NAD(+)], cytoplasmic (Gpd1, P13707)

## Metabolites
CDP-DG(18:1(11Z)/16:1(9Z)); CDP-DG(18:1(9Z)/16:1(9Z)); CL(18:1(11Z)/16:1(9Z)/18:1(9Z)/16:1(9Z)); Coenzyme A; Cytidine monophosphate; Cytidine triphosphate; Dihydroxyacetone phosphate; Glycerol 3-phosphate; Hydrogen Ion; LPA(18:1(11Z)/0:0); NAD; NADH; PA(18:1(11Z)/16:1(9Z)); PG(18:1(11Z)/16:1(9Z)); PGP(18:1(11Z)/16:1(9Z)); Palmitoleyl-CoA; Phosphate; Pyrophosphate; Water; cis-Vaccenoyl-CoA

## Summary
Cardiolipin (CL) is an important component of the inner mitochondrial membrane where it constitutes about 20% of the total lipid composition. It is essential for the optimal function of numerous enzymes that are involved in mitochondrial energy metabolism (Wikipedia). Cardiolipin biosynthesis occurs mainly in the mitochondria, but there also exists an alternative synthesis route for CDP-diacylglycerol that takes place in the endoplasmic reticulum. This second route may supplement this pathway. All membrane-localized enzymes are coloured dark green in the image. First, dihydroxyacetone phosphate (or glycerone phosphate) from glycolysis is used by the cytosolic enzyme glycerol-3-phosphate dehydrogenase [NAD(+)] to synthesize sn-glycerol 3-phosphate. Second, the mitochondrial outer membrane enzyme glycerol-3-phosphate acyltransferase esterifies an acyl-group to the sn-1 position of sn-glycerol 3-phosphate to form 1-acyl-sn-glycerol 3-phosphate (lysophosphatidic acid or LPA). Third, the enzyme 1-acyl-sn-glycerol-3-phosphate acyltransferase converts LPA into phosphatidic acid (PA or 1,2-diacyl-sn-glycerol 3-phosphate) by esterifying an acyl-group to the sn-2 position of the glycerol backbone. PA is then transferred to the inner mitochondrial membrane to continue cardiolipin synthesis. Fourth, magnesium-dependent phosphatidate cytidylyltransferase catalyzes the conversion of PA into CDP-diacylglycerol. Fifth, CDP-diacylglycerol--glycerol-3-phosphate 3-phosphatidyltransferase synthesizes phosphatidylglycerophosphate (PGP). Sixth, phosphatidylglycerophosphatase and protein-tyrosine phosphatase dephosphorylates PGP to form phosphatidylglycerol (PG). Last, cardiolipin synthase catalyzes the synthesis of cardiolipin by transferring a phosphatidyl group from a second CDP-diacylglycerol to PG. It requires a divalent metal cation cofactor.

## References
PMID 22409430